AGORA2 Escherichia coli CUMT8: Phenylpropanoid biosynthesis
Organism: Escherichia coli CUMT8
4 reactions and 2 genes.

1. Coniferyl aldehyde:NADP oxidoreductase (CALDHOR)
   Coniferaldehyde + H2O + NADP+ <-> Ferulate + 2 H+ + NADPH  (cytosol)
   Genes: WP_000173200.1 or ECMT8_RS02935

2. Coniferyl aldehyde:NAD oxidoreductase (CALDOR)
   Coniferaldehyde + H2O + NAD+ <-> Ferulate + 2 H+ + NADH  (cytosol)
   Genes: WP_000173200.1 or ECMT8_RS02935

3. sinapoyl aldehyde:NADP oxidoreductase (SALDOR)
   H2O + NADP+ + Sinapaldehyde <-> 2 H+ + NADPH + Sinapate  (cytosol)
   Genes: WP_000173200.1 or ECMT8_RS02935

4. sinapoyl aldehyde:NAD oxidoreductase (SPLALDOR)
   H2O + NAD+ + Sinapaldehyde <-> 2 H+ + NADH + Sinapate  (cytosol)
   Genes: ECMT8_RS02935 or WP_000173200.1